# Cardiolipin Biosynthesis CL(15:0/i-18:0/18:2(9Z,11Z)/18:2(9Z,11Z)) (SMP0223326)

Organism: Homo sapiens
Category: Metabolite Pathway / Metabolic

## Description
Cardiolipin (CL) is an important component of the inner mitochondrial membrane where it constitutes about 20% of the total lipid composition. It is essential for the optimal function of numerous enzymes that are involved in mitochondrial energy metabolism (Wikipedia). Cardiolipin biosynthesis occurs mainly in the mitochondria, but there also exists an alternative synthesis route for CDP-diacylglycerol that takes place in the endoplasmic reticulum. This second route may supplement this pathway. All membrane-localized enzymes are coloured dark green in the image. First, dihydroxyacetone phosphate (or glycerone phosphate) from glycolysis is used by the cytosolic enzyme glycerol-3-phosphate dehydrogenase [NAD(+)] to synthesize sn-glycerol 3-phosphate. Second, the mitochondrial outer membrane enzyme glycerol-3-phosphate acyltransferase esterifies an acyl-group to the sn-1 position of sn-glycerol 3-phosphate to form 1-acyl-sn-glycerol 3-phosphate (lysophosphatidic acid or LPA). Third, the enzyme 1-acyl-sn-glycerol-3-phosphate acyltransferase converts LPA into phosphatidic acid (PA or 1,2-diacyl-sn-glycerol 3-phosphate) by esterifying an acyl-group to the sn-2 position of the glycerol backbone. PA is then transferred to the inner mitochondrial membrane to continue cardiolipin synthesis. Fourth, magnesium-dependent phosphatidate cytidylyltransferase catalyzes the conversion of PA into CDP-diacylglycerol. Fifth, CDP-diacylglycerol--glycerol-3-phosphate 3-phosphatidyltransferase synthesizes phosphatidylglycerophosphate (PGP). Sixth, phosphatidylglycerophosphatase and protein-tyrosine phosphatase dephosphorylates PGP to form phosphatidylglycerol (PG). Last, cardiolipin synthase catalyzes the synthesis of cardiolipin by transferring a phosphatidyl group from a second CDP-diacylglycerol to PG. It requires a divalent metal cation cofactor.

## Proteins
Glycerol-3-phosphate dehydrogenase [NAD(+)], cytoplasmic (GPD1, P21695); 1-Acyl-sn-glycerol-3-phosphate acyltransferase epsilon (AGPAT5, Q9NUQ2); Phosphatidate cytidylyltransferase 2 (CDS2, O95674); CDP-diacylglycerol--glycerol-3-phosphate 3-phosphatidyltransferase, mitochondrial (PGS1, Q32NB8); Phosphatidylglycerophosphatase and protein-tyrosine phosphatase 1 (PTPMT1, Q8WUK0); Cardiolipin synthase (CRLS1, Q9UJA2); Glycerol-3-phosphate acyltransferase

## Genes in the diagram
GPAM

## Metabolites
CDP-DG(15:0/15:0); Coenzyme A; Cytidine monophosphate; Cytidine triphosphate; Dihydroxyacetone phosphate; Glycerol 3-phosphate; Hydrogen Ion; LysoPA(15:0/0:0); NAD; NADH; Oleoyl-CoA; PA(15:0/15:0); PG(16:0/16:0); PGP(15:0/15:0); Phosphate; Pyrophosphate; Tetradecanoyl-CoA ; Water

## Reactions among these elements
1. Dihydroxyacetone phosphate + NADH => Glycerol 3-phosphate + NAD; catalyst: Glycerol-3-phosphate dehydrogenase [NAD(+)], cytoplasmic (GPD1)
2. CDP-DG(15:0/15:0) + Glycerol 3-phosphate => PGP(15:0/15:0) + Cytidine monophosphate; catalyst: CDP-diacylglycerol--glycerol-3-phosphate 3-phosphatidyltransferase, mitochondrial

## References
PMID 16678169, PMID 21173190, PMID 22409430, PMID 16460752, PMID 24549054, PMID 7772607, PMID 14702039, PMID 17974005